The Consensus Genome-Scale Metabolic Model of Yeast (hongzhonglu/digital_cell_course): Fatty acid ester pathway
Organism: Saccharomyces cerevisiae S288C
23 reactions and 22 genes.

1. alcohol acyltransferase (hexanoyl-CoA) (r_4629), EC 2.3.1.84
   ethanol + hexanoyl-CoA <-> CoA + ethyl hexanoate  (mitochondrion)
   Genes: EHT1 or EEB1
   KEGG R00627
   Note: added for FA ester pathways (PR #190)

2. alcohol acyltransferase (octanoyl-CoA) (r_4630), EC 2.3.1.84
   ethanol + octanoyl-CoA <-> CoA + ethyl octanoate  (mitochondrion)
   Genes: EHT1 or EEB1
   KEGG R00627
   Note: added for FA ester pathways (PR #190)

3. alcohol acyltransferase (butyryl-CoA) (r_4631), EC 2.3.1.84
   ethanol + butanoyl-CoA <-> CoA + ethyl butanoate  (mitochondrion)
   Genes: EHT1 or EEB1
   KEGG R00627
   Note: added for FA ester pathways (PR #190)

4. alcohol acetyltransferase (hexanol) (r_4632), EC 2.3.1.84
   acetyl-CoA + hexanol <-> CoA + hexyl acetate  (mitochondrion)
   Genes: ATF2 or ATF1 or EAT1
   KEGG R00627
   Note: added for FA ester pathways (PR #190)

5. alcohol acyltransferase (decanoyl-CoA) (r_4633), EC 2.3.1.84
   ethanol + decanoyl-CoA <-> CoA + ethyl decanoate  (mitochondrion)
   Genes: EHT1 or EEB1
   KEGG R00627
   Note: added for FA ester pathways (PR #190)

6. pyruvate decarboxylase (aldedyde-forming) (r_4651), EC 4.1.1.1
   2-oxobutanoate + H+ -> CO2 + propanal  (cytoplasm)
   Genes: PDC6 or PDC1 or PDC5
   KEGG R00636
   Note: added for FA ester pathways (PR #190)

7. aldehyde dehydrogenase (1-propanol, NAD) (r_4652), EC 1.1.1.-, 1.1.1.1, 1.1.1.284
   H+ + NADH + propanal -> NAD + propanol  (cytoplasm)
   Genes: ADH5 or SFA1 or ADH1
   KEGG R00754
   Note: added for FA ester pathways (PR #190)

8. alcohol acetyltransferase (propanol) (r_4693), EC 2.3.1.84
   acetyl-CoA + propanol -> CoA + propyl acetate  (cytoplasm)
   Genes: ATF2 or ATF1 or EAT1
   Note: added for FA ester pathways (PR #190)

9. aldehyde dehydrogenase (1-propanol, NADP) (r_4654), EC 1.1.1.-, 1.1.1.2
   H+ + NADPH + propanal -> NADP(+) + propanol  (cytoplasm)
   Genes: ADH7 or YPR1 or ADH6
   Note: added for FA ester pathways (PR #190)

10. aldehyde dehydrogenase (1-propanol, NAD) (r_4653), EC 1.1.1.1
   H+ + NADH + propanal -> NAD + propanol  (mitochondrion)
   Genes: ADH4 or ADH3
   Note: added for FA ester pathways (PR #190)

11. aldehyde dehydrogenase (methionol, NAD) (r_4661), EC 1.1.1.-, 1.1.1.1, 1.1.1.284
   H+ + NADH + methional -> NAD + methionol  (cytoplasm)
   Genes: ADH5 or SFA1 or ADH1
   KEGG R00754
   Note: added for FA ester pathways (PR #190)

12. alcohol acetyltransferase (methionol) (r_4690), EC 2.3.1.84
   acetyl-CoA + methionol -> CoA + methionyl acetate  (cytoplasm)
   Genes: ATF2 or ATF1 or EAT1
   Note: added for FA ester pathways (PR #190)

13. aldehyde dehydrogenase (methionol, NAD) (r_4662), EC 1.1.1.1
   H+ + NADH + methional -> NAD + methionol  (mitochondrion)
   Genes: ADH4 or ADH3
   Note: added for FA ester pathways (PR #190)

14. aldehyde dehydrogenase (methionol, NADP) (r_4663), EC 1.1.1.-, 1.1.1.2
   H+ + NADPH + methional -> NADP(+) + methionol  (cytoplasm)
   Genes: ADH7 or YPR1 or ADH6
   Note: added for FA ester pathways (PR #190)

15. pyruvate decarboxylase (hydroxy-phenyl) (r_4669), EC 4.1.1.1
   3-(4-hydroxyphenyl)pyruvate + H+ -> CO2 + (4-hydroxyphenyl)acetaldehyde  (cytoplasm)
   Genes: PDC6 or PDC1 or PDC5
   Note: added for FA ester pathways (PR #190)

16. aldehyde dehydrogenase (tyrosol, NAD) (r_4670), EC 1.1.1.-, 1.1.1.1, 1.1.1.284
   H+ + NADH + (4-hydroxyphenyl)acetaldehyde -> NAD + tyrosol  (cytoplasm)
   Genes: ADH5 or SFA1 or ADH1
   Note: added for FA ester pathways (PR #190)

17. alcohol acetyltransferase (tyrosol) (r_4687), EC 2.3.1.84
   acetyl-CoA + tyrosol -> CoA + tyrosyl acetate  (cytoplasm)
   Genes: ATF2 or ATF1 or EAT1
   Note: added for FA ester pathways (PR #190)

18. aldehyde dehydrogenase (tyrosol, NADP) (r_4672), EC 1.1.1.-, 1.1.1.2
   H+ + NADPH + (4-hydroxyphenyl)acetaldehyde -> NADP(+) + tyrosol  (cytoplasm)
   Genes: ADH7 or YPR1 or ADH6
   Note: added for FA ester pathways (PR #190)

19. aldehyde dehydrogenase (tyrosol, NAD) (r_4671), EC 1.1.1.1
   H+ + NADH + (4-hydroxyphenyl)acetaldehyde -> NAD + tyrosol  (mitochondrion)
   Genes: ADH4 or ADH3
   Note: added for FA ester pathways (PR #190)

20. short-chain-fatty-acid-CoA ligase (propionate) (r_4679), EC 6.2.1.3
   ATP + CoA + propionate <-> AMP + diphosphate + propionyl-CoA  (peroxisome)
   Genes: FAA1 or FAA2 or FAA3 or FAA4
   Note: added for FA ester pathways (PR #190)

21. alcohol acyltransferase (propionyl-CoA) (r_4680), EC 2.3.1.84
   ethanol + propionyl-CoA <-> CoA + ethyl propionate  (mitochondrion)
   Genes: EHT1 or EEB1
   Note: added for FA ester pathways (PR #190)

22. isobutyraldehyde dehydrogenase, c (r_4718), EC 1.2.1.3
   H2O + isobutyraldehyde + NAD <-> 2 H+ + NADH + isobutyrate  (cytoplasm)
   Genes: ALD4 or ALD6
   KEGG R00538
   Note: Volatile esters and polyphosphate curation (PR #337)

23. 2-methylbutanal dehydrogenase, c (r_4719), EC 1.2.1.3
   2-methylbutanal + H2O + NAD <-> 2 H+ + NADH + 2-methylbutyrate  (cytoplasm)
   Genes: ALD4 or ALD6
   KEGG R00538
   Note: Volatile esters and polyphosphate curation (PR #337)

Genes: EHT1, EEB1, ATF2, ATF1, EAT1, PDC6, PDC1, PDC5, ADH5, SFA1, ADH1, ADH4, ADH3, ADH7, YPR1, ADH6, FAA1, FAA2, FAA3, FAA4, ALD4, ALD6